Amino Acid Metabolism in an organism or community that the file does not name
Subsystem of SRR9205864.asm1 (Gibbons-Lab/2021_microbiome_course_data), a genome-scale metabolic model of an organism or community that the file does not name. It holds 56 reactions and 26 genes.
The model file names no subsystems; reactions are grouped by the subsystem or pathway that their identifiers have in BiGG, VMH, KEGG or MetaCyc, so a group may be only a fragment of its pathway.

reaction | equation | compartment | EC | gene rule | PMID
2-Acetolactate methylmutase | (S)-2-Acetolactate → 2-Oxo-3-hydroxyisovalerate | cytosol | - | k141_2757_112 | -
(R)-2,3-Dihydroxy-3-methylbutanoate:NADP+ oxidoreductase | (R)-2,3-Dihydroxy-3-methylbutanoate + NADP+ ⇌ 2-Oxo-3-hydroxyisovalerate + H+ + NADPH | cytosol | - | k141_2757_112 | -
2 methylbutanal dehydrogenase acid forming | 2 methylbutyraldehyde + H2O + NAD+ ⇌ 2 methyl butanoic acid + 2 H+ + NADH | cytosol | - | - | -
2 methylbutanoic acid transport H symport | 2 methyl butanoic acid [cytosol] + H+ [cytosol] ⇌ 2 methyl butanoic acid [extracellular space] + H+ [extracellular space] | several | - | - | -
Acetolactate synthase | (S)-2-Acetolactate + Thiamine diphosphate ⇌ Hydroxy ethyl Thiamin diphosphate + Pyruvate | cytosol | 2.2.1.6 | k141_2757_109 | -
O3-Acetyl-L-serine acetate-lyase (adding hydrogen sulfide) | O-Acetyl-L-serine + Reduced thioredoxin + Thiosulfate → Acetate + L-Cysteine + Sulfite + Oxidized thioredoxin + H+ | cytosol | - | k141_3074_20 | -
Aspartate transaminase | 2-Oxoglutarate + L-Cysteine → L-Glutamate + Mercaptopyruvate | cytosol | - | k141_3467_522 | -
Aminopeptidase | Ala L glu L + H2O ⇌ L-Alanine + L-Glutamate | cytosol | - | k141_374_17 | -
L-alanine dehydrogenase | L-Alanine + H2O + NAD+ → H+ + NADH + Ammonium + Pyruvate | cytosol | 1.4.1.1 | k141_1373_32 | -
Aminopeptidase | Ala-Gln + H2O ⇌ L-Alanine + L-Glutamine | cytosol | - | k141_374_17 | -
Aminopeptidase | Ala L asp L + H2O ⇌ L-Alanine + L-Aspartate | cytosol | - | k141_374_17 | -
Aminopeptidase | H2O + H+ + Met L ala L C8H16N2O3S ⇌ L-Alanine + L-Methionine | cytosol | - | k141_374_17 | -
Aminopeptidase | Ala-L-Thr-L + H2O ⇌ L-Alanine + L-Threonine | cytosol | - | k141_374_17 | -
Aminopeptidase | L-alanylglycine + H2O ⇌ L-Alanine + Glycine | cytosol | - | k141_374_17 | -
Aminopeptidase | Ala-Leu + H2O ⇌ L-Alanine + L-Leucine | cytosol | - | k141_374_17 | -
Aminopeptidase | Ala-His + H2O ⇌ L-Alanine + L-Histidine | cytosol | - | k141_374_17 | -
Gly-Leu aminopeptidase | Gly-Leu + H2O ⇌ Glycine + L-Leucine + H+ | cytosol | - | k141_374_17 | -
Aminopeptidase | Gly asn L + H2O ⇌ L-Asparagine + Glycine | cytosol | - | k141_374_17 | -
Aminopeptidase | Gly asp L + H2O ⇌ L-Aspartate + Glycine | cytosol | - | k141_374_17 | -
Argininosuccinate synthase, reversible | L-Aspartate + ATP + L-Citrulline → AMP + N(omega)-(L-Arginino)succinate + Diphosphate + H+ | cytosol | - | k141_578_14 | -
L-Aspartate 2-oxoglutarate aminotransferase | L-Arogenate + Oxaloacetate ⇌ L-Aspartate + Prephenate + H+ | cytosol | - | k141_2416_12 | -
Aminopeptidase | Gly-Gln + H2O ⇌ L-Glutamine + Glycine | cytosol | - | k141_374_17 | -
Carbamoyl-phosphate synthase (glutamine-hydrolysing) | 2 ATP + L-Glutamine + H2O + Bicarbonate → 2 ADP + Carbamoyl phosphate + L-Glutamate + 2 H+ + Phosphate | cytosol | - | k141_3467_193 and k141_3467_194 | -
Aminopeptidase | Gly glu L + H2O ⇌ L-Glutamate + Glycine | cytosol | - | k141_374_17 | -
Aminopeptidase | Gly-Met + H2O ⇌ Glycine + L-Methionine | cytosol | - | k141_374_17 | -
Gly-Cys aminopeptidase | Gly-Cys + H2O ⇌ L-Cysteine + Glycine + H+ | cytosol | - | k141_374_17 | -
Gly-Phe aminopeptidase | Gly-Phe + H2O ⇌ Glycine + L-Phenylalanine + H+ | cytosol | - | k141_374_17 | -
Gly-Try aminopeptidase | Gly-Tyr + H2O ⇌ Glycine + L-Tyrosine + H+ | cytosol | - | k141_374_17 | -
Aminopeptidase | Gly pro L C7H12N2O3 + H2O → Glycine + H+ + L-Proline | cytosol | - | k141_374_17 | -
Proline oxidase (L-proline, NADP) | NADP+ + L-Proline → 1-Pyrroline-5-carboxylate + 2 H+ + NADPH | cytosol | 1.5.1.2 | k141_374_44 | -
Aminopeptidase | H2O + Lysine-glutamine-glycine tripeptide → L-Glutamate + Glycine + L-Lysine | cytosol | - | k141_374_17 | -
Aminopeptidase | Glycine-glycine-glutamine tripeptide + H2O → L-Glutamine + 2 Glycine | cytosol | - | k141_374_17 | -
Aminopeptidase | H2O + Serine-glutamine-glycine tripeptide → L-Glutamate + Glycine + L-Serine | cytosol | - | k141_374_17 | -
Aspartate-semialdehyde dehydrogenase | 4-Phospho-L-aspartate + NADPH + H+ ⇌ L-Aspartate 4-semialdehyde + NADP+ + Phosphate | cytosol | - | k141_3467_584 | -
Carboxyspermidine dehydrogenase | L-Aspartate 4-semialdehyde + H+ + NADPH + Putrescine → Carboxyspermidine + H2O + NADP+ | cytosol | 1.5.1.43 | k141_2922_239 | -
Carboxynorspermidine decarboxylase | Carboxyspermidine + H+ → CO2 + Spermidine | cytosol | 4.1.1.96 | k141_1198_36 | -
Chorismate synthase | 5-O-(1-Carboxyvinyl)-3-phosphoshikimate → Chorismate + Phosphate | cytosol | - | k141_2757_94 | -
Cystathionine gamma-lyase | O-Acetyl-L-serine + L-Homocysteine → Acetate + L-Cystathionine + H+ | cytosol | - | k141_2757_315 | -
3-deoxy-D-arabino-heptulosonate 7-phosphate synthetase | D-Erythrose 4-phosphate + H2O + Phosphoenolpyruvate → 2-Dehydro-3-deoxy-D-arabino-heptonate 7-phosphate + Phosphate | cytosol | - | k141_374_10 | -
Homocitrate synthase | Acetyl-CoA + 2-Oxoglutarate + H2O + 2 H+ → CoA + 2 Hydroxybutane 1 2 4 tricarboxylate C7H7O7 | cytosol | - | k141_3145_203 or k141_3145_206 | -
3-isopropylmalate dehydrogenase | 3-Carboxy-2-hydroxy-4-methylpentanoate + NAD+ → (2S)-2-isopropyl-3-oxosuccinate + H+ + NADH | cytosol | - | k141_3145_202 | -
(2S)-2-isopropyl-3-oxosuccinate decarboxylation (spontaneous) | (2S)-2-isopropyl-3-oxosuccinate + H+ → 4-Methyl-2-oxopentanoate + CO2 | cytosol | - | - | -
LL-diaminopimelate aminotransferase | LL-2,6-Diaminoheptanedioate + 2-Oxoglutarate → L-Glutamate + H2O + H+ + 2,3,4,5-Tetrahydrodipicolinate | cytosol | 2.6.1.83 | k141_2757_408 | -
L-Histidinol NAD oxidoreductase | L-Histidinol + NAD+ → H+ + L-Histidinal + NADH | cytosol | - | k141_2922_218 | -
L-Histidinal NAD oxidoreductase | H2O + L-Histidinal + NAD+ → 2 H+ + L-Histidine + NADH | cytosol | - | k141_2922_218 | -
Phosphoribosyl-ATP pyrophosphatase | H2O + 1-(5-Phosphoribosyl)-ATP → Diphosphate + 1-(5-Phosphoribosyl)-AMP + H+ | cytosol | - | k141_3467_30 | -
2 oxobutanoyl coa phosphotransacetylation | 2-Methylbutanoyl-CoA + Phosphate → 2 methylbutanoyl p + CoA | cytosol | - | k141_882_35 | -
2 methylbutanoyl p acyl kinase | 2 methylbutanoyl p + ADP → 2 methyl butanoic acid + ATP | cytosol | - | k141_882_34 | -
Isovaleryl coa phosphotransacetylation | Isovaleryl-CoA + Phosphate → CoA + Isovaleryl phosphate | cytosol | - | k141_882_35 | -
Isovaleryl p acyl kinase | ADP + Isovaleryl phosphate → 3 methylbutanoic acid + ATP | cytosol | - | k141_882_34 | -
Isobutyryl phosphotransacetylase | Isobutyryl-CoA + Phosphate → CoA + Isobutyryl phosphate | cytosol | - | k141_882_35 | -
Isobutyryl p acyl kinase | ADP + Isobutyryl phosphate → 2 methylpropanoic acid + ATP | cytosol | - | k141_882_34 | -
2 methylpropanoic acid transport H symport | 2 methylpropanoic acid [cytosol] + H+ [cytosol] ⇌ 2 methylpropanoic acid [extracellular space] + H+ [extracellular space] | several | - | - | -
PUTA3 | L-Glutamate 5-semialdehyde + H2O + NAD+ → L-Glutamate + 2 H+ + NADH | cytosol | 1.2.1.88, 1.5.1.12 | k141_374_44 | -
Shikimate kinase | ATP + Shikimate → ADP + Shikimate 5-phosphate + H+ | cytosol | - | k141_2651_1 | -
Phosphoserine:homoserine phosphotransferase | L-Homoserine + O-Phospho-L-serine → O-Phospho-L-homoserine + L-Serine | cytosol | - | - | -

Genes: k141_2757_112, k141_882_34, k141_2757_109, k141_3074_20, k141_1373_32, k141_374_17, k141_578_14, k141_3467_584, k141_3467_522, k141_3467_193, k141_3467_194, k141_2757_94, k141_1198_36, k141_2922_239, k141_2757_315, k141_374_10, k141_3145_203, k141_3145_206, k141_3145_202, k141_2416_12, k141_2757_408, k141_2922_218, k141_3467_30, k141_374_44, k141_882_35, k141_2651_1